2020965.0 (lanl/friendlyNets): Transport
Organism: Bifidobacterium imperatoris
102 reactions and 111 genes.
The model file names no subsystems; reactions are grouped by the subsystem or pathway that their identifiers have in BiGG, VMH, KEGG or MetaCyc, so a group may be only a fragment of its pathway.

- L-methionine R-oxide [extracellular space] + H2O [cytosol] + ATP [cytosol] => L-methionine R-oxide [cytosol] + ADP [cytosol] + Phosphate [cytosol] + H+ [cytosol]. L-methionine R-oxide transport via ABC system, encoded by (QSY58478.1 or QSY58849.1) and (QSY57206.1 or QSY57210.1 or QSY58477.1).
- Pb [cytosol] + H2O [cytosol] + ATP [cytosol] => Pb [extracellular space] + ADP [cytosol] + Phosphate [cytosol] + H+ [cytosol]. Lead (Pb+2) ABC transporter, encoded by QSY58836.1 or QSY58560.1.
- L-alanylglycine [extracellular space] + H2O [cytosol] + ATP [cytosol] => L-alanylglycine [cytosol] + ADP [cytosol] + Phosphate [cytosol] + H+ [cytosol]. oligopeptide-transporting ATPase (EC 3.6.3.23, 3.A.1.5.-), encoded by QSY57997.1.
- ala-L-Thr-L [extracellular space] + H2O [cytosol] + ATP [cytosol] => ala-L-Thr-L [cytosol] + ADP [cytosol] + Phosphate [cytosol] + H+ [cytosol]. Dipeptide transport via ABC system (ala-thr) (EC 3.A.1.5.-), encoded by QSY57997.1.
- PPi [cytosol] + H+ [cytosol] => PPi [extracellular space] + H+ [extracellular space]. phosphate ABC transporter permease protein, encoded by QSY57328.1.
- ala-L-glu-L [extracellular space] + H2O [cytosol] + ATP [cytosol] => ala-L-glu-L [cytosol] + ADP [cytosol] + Phosphate [cytosol] + H+ [cytosol]. Dipeptide transport via ABC system (ala-glu) (EC 3.A.1.5.-), encoded by QSY57997.1.
- Phosphoenolpyruvate [cytosol] + Salicin [extracellular space] <=> Salicin-6P [cytosol] + Pyruvate [cytosol]. salicin transport via PEP:Pyr PTS, encoded by QSY57904.1.
- GLUM [extracellular space] + Phosphoenolpyruvate [cytosol] <=> D-Glucosamine phosphate [cytosol] + Pyruvate [cytosol]. D-glucosamine transport via PEP:Pyr PTS, encoded by QSY57904.1.
- D-Fructose [extracellular space] + Phosphoenolpyruvate [cytosol] <=> D-fructose-1-phosphate [cytosol] + Pyruvate [cytosol]. D-fructose transport via PEP:Pyr PTS, encoded by QSY57904.1.
- D-Mannitol [extracellular space] + Phosphoenolpyruvate [cytosol] <=> D-mannitol-1-phosphate [cytosol] + Pyruvate [cytosol]. mannitol transport via PEP:Pyr PTS, encoded by QSY57904.1.
- Maltose [extracellular space] + Phosphoenolpyruvate [cytosol] <=> maltose-6-phosphate [cytosol] + Pyruvate [cytosol]. maltose transport via PEP:Pyr PTS, encoded by QSY57904.1.
- Sucrose [extracellular space] + Phosphoenolpyruvate [cytosol] <=> 6-Phosphosucrose [cytosol] + Pyruvate [cytosol]. sucrose transport via PEP:Pyr PTS, encoded by QSY57904.1.
- Dulcose [extracellular space] + Phosphoenolpyruvate [cytosol] <=> Galactitol 1-phosphate [cytosol] + Pyruvate [cytosol]. Galactitol transport via PEP:Pyr PTS, encoded by QSY57904.1.
- N-Acetyl-D-glucosamine [extracellular space] + Phosphoenolpyruvate [cytosol] <=> Pyruvate [cytosol] + N-Acetyl-D-glucosamine 6-phosphate [cytosol]. N-Acetyl-D-glucosamine transport via PEP:Pyr PTS, encoded by QSY57904.1.
- Ursin [extracellular space] + Phosphoenolpyruvate [cytosol] <=> Arbutin-6P [cytosol] + Pyruvate [cytosol]. arbutin transport via PEP:Pyr PTS, encoded by QSY57904.1.
- Sorbitol [extracellular space] + Phosphoenolpyruvate [cytosol] <=> Sorbitol 6-phosphate [cytosol] + Pyruvate [cytosol]. D-sorbitol transport via PEP:Pyr PTS (periplasm), encoded by QSY57904.1.
- D-Mannose [extracellular space] + Phosphoenolpyruvate [cytosol] <=> D-mannose-6-phosphate [cytosol] + Pyruvate [cytosol]. D-mannose transport via PEP:Pyr PTS, encoded by QSY57904.1.
- D-Glucose [extracellular space] + Phosphoenolpyruvate [cytosol] <=> Pyruvate [cytosol] + D-glucose-6-phosphate [cytosol]. D-glucose transport via PEP:Pyr PTS, encoded by QSY57905.1 or QSY57904.1.
- TRHL [extracellular space] + Phosphoenolpyruvate [cytosol] <=> Trehalose 6-phosphate [cytosol] + Pyruvate [cytosol]. trehalose transport via PEP:Pyr PTS, encoded by QSY57904.1.
- CELB [extracellular space] + Phosphoenolpyruvate [cytosol] <=> Pyruvate [cytosol] + cellobiose 6-phoshate [cytosol]. cellobiose transport via PEP:Pyr PTS, encoded by QSY57907.1 or QSY57908.1 or QSY57909.1.
- L-Proline [extracellular space] + Na+ [extracellular space] <=> L-Proline [cytosol] + Na+ [cytosol]. Na+/Proline-L symporter, encoded by QSY58382.1.
- Cd2+ [cytosol] + H2O [cytosol] + ATP [cytosol] => Cd2+ [extracellular space] + ADP [cytosol] + Phosphate [cytosol] + H+ [cytosol]. Cadmium-translocating P-type ATPase (EC 3.6.3.3, 3.6.3.46, 3.A.3.-.-), encoded by QSY58836.1 or QSY58560.1.
- H+ [extracellular space] + K+ [extracellular space] + Cd2+ [cytosol] <=> H+ [cytosol] + K+ [cytosol] + Cd2+ [extracellular space]. cadminum transport out via antiport, encoded by QSY57694.1.
- LACT [extracellular space] + H2O [cytosol] + ATP [cytosol] => ADP [cytosol] + Phosphate [cytosol] + H+ [cytosol] + LACT [cytosol]. ATP phosphohydrolase (disaccharide-importing) (EC 3.6.3.18), encoded by QSY58887.1.
- H+ [extracellular space] + LACT [extracellular space] <=> H+ [cytosol] + LACT [cytosol]. Lactose transport via proton symport (periplasm), encoded by QSY58523.1.
- H2O [cytosol] => H2O [extracellular space]. H2Ot5, encoded by QSY57501.1.
- NADH [cytosol] + NADP [cytosol] + 2 H+ [extracellular space] <=> NAD [cytosol] + NADPH [cytosol] + 2 H+ [cytosol]. NAD(P) transhydrogenase (periplasm) (EC 1.6.1.1), encoded by QSY57376.1 or QSY57378.1 or QSY57377.1.
- L-Leucine [extracellular space] + H2O [cytosol] + ATP [cytosol] => L-Leucine [cytosol] + ADP [cytosol] + Phosphate [cytosol] + H+ [cytosol]. nonpolar-amino-acid-transporting ATPase (EC 3.6.3.22), encoded by QSY58421.1 or QSY58785.1 or QSY58424.1 or QSY58422.1 or QSY58423.1.
- L-Arabinose [extracellular space] + H+ [extracellular space] <=> L-Arabinose [cytosol] + H+ [cytosol]. L-arabinose transport via proton symport, encoded by QSY58747.1 or QSY58095.1.
- Cys-Gly [extracellular space] + H2O [cytosol] + ATP [cytosol] => Cys-Gly [cytosol] + ADP [cytosol] + Phosphate [cytosol] + H+ [cytosol]. oligopeptide-transporting ATPase (EC 3.6.3.23, 3.A.1.5.-), encoded by QSY58000.1 or QSY58100.1 or QSY57643.1 or QSY57641.1 or QSY57644.1 or QSY57997.1 or QSY57999.1 or QSY57642.1.
- NH3 [extracellular space] <=> NH3 [cytosol]. Ammonia transport via diffusion, encoded by QSY58539.1.
- Ni2+ [extracellular space] + H2O [cytosol] + ATP [cytosol] => Ni2+ [cytosol] + ADP [cytosol] + Phosphate [cytosol] + H+ [cytosol]. nickel transport via ABC system (EC 3.6.3.24, 7.2.2.i), encoded by QSY58788.1 or QSY58463.1 or QSY58097.1 or QSY57998.1 or QSY58462.1 or QSY58099.1.
- K+ [extracellular space] + H+ [extracellular space] <=> K+ [cytosol] + H+ [cytosol]. potassium irreversible transport via proton symporter (EC 2.A.37.-.-), encoded by QSY58270.1.
- Gly-Met [extracellular space] + H2O [cytosol] + ATP [cytosol] => Gly-Met [cytosol] + ADP [cytosol] + Phosphate [cytosol] + H+ [cytosol]. oligopeptide-transporting ATPase (EC 3.6.3.23, 3.A.1.5.-), encoded by QSY57997.1.
- Phosphate [extracellular space] + H2O [cytosol] + ATP [cytosol] => ADP [cytosol] + 2 Phosphate [cytosol] + H+ [cytosol]. phosphate-transporting ATPase (EC 3.6.3.27, 3.A.1.7.-, 7.3.2.1), encoded by QSY58707.1 or QSY57141.1 or QSY57886.1 or QSY58267.1 or QSY57645.1 or QSY58881.1 or QSY57247.1 or QSY57243.1 or QSY58565.1 or QSY57407.1 or QSY57101.1 or QSY57398.1 or QSY58706.1 or QSY58705.1 or QSY58704.1.
- L-Methionine [extracellular space] + H2O [cytosol] + ATP [cytosol] => ADP [cytosol] + Phosphate [cytosol] + L-Methionine [cytosol] + H+ [cytosol]. nonpolar-amino-acid-transporting ATPase (EC 3.6.3.22), encoded by ((QSY58478.1 or QSY58849.1) and (QSY57206.1 or QSY57210.1 or QSY58477.1)) or QSY57207.1 or QSY58479.1.
- ala-L-asp-L [extracellular space] + H2O [cytosol] + ATP [cytosol] => ala-L-asp-L [cytosol] + ADP [cytosol] + Phosphate [cytosol] + H+ [cytosol]. oligopeptide-transporting ATPase (EC 3.6.3.23, 3.A.1.5.-), encoded by QSY57997.1.
- Melibiose [extracellular space] + H+ [extracellular space] <=> Melibiose [cytosol] + H+ [cytosol]. melibiose transport in via symport, encoded by QSY58683.1.
- Gly-Phe [extracellular space] + H2O [cytosol] + ATP [cytosol] => ADP [cytosol] + Phosphate [cytosol] + H+ [cytosol] + Gly-Phe [cytosol]. Gly-Phe ABC transporters (EC 3.A.1.5.-), encoded by QSY57997.1.
- L-Arginine [extracellular space] + H+ [extracellular space] <=> L-Arginine [cytosol] + H+ [cytosol]. ARGt2, encoded by QSY58875.1 or QSY58671.1.
- Xylose [extracellular space] + H+ [extracellular space] <=> H+ [cytosol] + Xylose [cytosol]. D-xylose transport in via proton symport, encoded by QSY56831.1 or QSY58747.1 or QSY58095.1.
- D-Methionine [extracellular space] + H2O [cytosol] + ATP [cytosol] => D-Methionine [cytosol] + ADP [cytosol] + Phosphate [cytosol] + H+ [cytosol]. D-methionine transport via ABC system (EC 7.4.2.j), encoded by (QSY58478.1 or QSY58849.1) and (QSY57206.1 or QSY57210.1 or QSY58477.1).
- Gly-Cys [extracellular space] + H2O [cytosol] + ATP [cytosol] => ADP [cytosol] + Phosphate [cytosol] + H+ [cytosol] + Gly-Cys [cytosol]. Gly-Cys ABC transporters (EC 3.A.1.5.-), encoded by QSY57997.1.
- XAN [extracellular space] + H+ [extracellular space] <=> H+ [cytosol] + XAN [cytosol]. Xanthine ion-coupled transport (EC 2.A.40.-.-), encoded by QSY57344.1.
- Gly-Gln [extracellular space] + H2O [cytosol] + ATP [cytosol] => ADP [cytosol] + Phosphate [cytosol] + H+ [cytosol] + Gly-Gln [cytosol]. oligopeptide-transporting ATPase (EC 3.6.3.23, 3.A.1.5.-), encoded by QSY57997.1.
- Allantoin [extracellular space] + H+ [extracellular space] <=> Allantoin [cytosol] + H+ [cytosol]. allantoin transport in via proton symport, encoded by QSY57654.1.
- Riboflavin [extracellular space] + H+ [extracellular space] <=> H+ [cytosol] + Riboflavin [cytosol]. riboflavin transport in via proton symport, encoded by QSY57093.1.
- Amylotriose [extracellular space] + H2O [cytosol] + ATP [cytosol] => Amylotriose [cytosol] + ADP [cytosol] + Phosphate [cytosol] + H+ [cytosol]. ATP phosphohydrolase (disaccharide-importing) (EC 3.6.3.18), encoded by QSY58318.1.
- Galactose [extracellular space] + H+ [extracellular space] <=> H+ [cytosol] + Galactose [cytosol]. D-galactose transport in via proton symport, encoded by QSY58747.1 or QSY58095.1.
- Cytosine [extracellular space] + H+ [extracellular space] <=> Cytosine [cytosol] + H+ [cytosol]. cytosine transport in via proton symport, encoded by QSY57654.1.
- Thiamin [extracellular space] + H+ [extracellular space] <=> Thiamin [cytosol] + H+ [cytosol]. Thiamine transporter, encoded by QSY57654.1.
- H2O [cytosol] + ATP [cytosol] + Maltose [extracellular space] => ADP [cytosol] + Phosphate [cytosol] + H+ [cytosol] + Maltose [cytosol]. Maltose-ABC transport (EC 3.6.3.18, 3.6.3.19, 3.A.1.1.-), encoded by QSY58318.1 or QSY58493.1 or QSY58007.1 or QSY57922.1 or QSY56932.1 or QSY58243.1 or QSY58290.1 or QSY57608.1 or QSY58663.1 or QSY57917.1 or QSY58186.1 or QSY57859.1 or QSY58752.1 or QSY57858.1 or QSY57921.1 or QSY58289.1 or QSY58182.1 or QSY58242.1 or QSY58185.1 or QSY58549.1 or QSY58805.1 or QSY56933.1 or QSY58006.1 or QSY58729.1 or QSY56838.1 or QSY57706.1.
- Phosphate [cytosol] + H+ [cytosol] => Phosphate [extracellular space] + H+ [extracellular space]. Inorganic phosphate transporter (EC 2.A.20.-.-), encoded by QSY57328.1.
- L-Tryptophan [extracellular space] + H+ [extracellular space] <=> L-Tryptophan [cytosol] + H+ [cytosol]. L-tryptophan transport in via proton symport (EC 2.A.3.1.-), encoded by QSY58287.1.
- Gly-Tyr [extracellular space] + H2O [cytosol] + ATP [cytosol] => ADP [cytosol] + Phosphate [cytosol] + H+ [cytosol] + Gly-Tyr [cytosol]. Gly-Try ABC transporters (EC 3.A.1.5.-), encoded by QSY57997.1.
- H+ [cytosol] + Na+ [extracellular space] <=> H+ [extracellular space] + Na+ [cytosol]. Proton sodium antiport, encoded by QSY58306.1 or QSY58306.1 or QSY57224.1.
- Mn2+ [extracellular space] + H+ [extracellular space] => Mn2+ [cytosol] + H+ [cytosol]. manganese transport in via proton symport (EC 2.A.55.-.-), encoded by QSY58746.1.
- Co2+ [cytosol] <=> Co2+ [extracellular space]. cobalt (Co+2) transport via diffusion (extracellular to periplasm), encoded by QSY57555.1.
- L-Methionine S-oxide [extracellular space] + H2O [cytosol] + ATP [cytosol] => ADP [cytosol] + Phosphate [cytosol] + H+ [cytosol] + L-Methionine S-oxide [cytosol]. L-methionine S-oxide transport via ABC system, encoded by (QSY58478.1 or QSY58849.1) and (QSY57206.1 or QSY57210.1 or QSY58477.1).
- Cl- [cytosol] <=> Cl- [extracellular space]. chloride (Cl-1) transport via diffusion (extracellular to periplasm), encoded by QSY57218.1 or QSY57218.1.
- Hg2+ [cytosol] + H2O [cytosol] + ATP [cytosol] => Hg2+ [extracellular space] + ADP [cytosol] + Phosphate [cytosol] + H+ [cytosol]. Mercury (Hg+2) ABC transporter (periplasm), encoded by QSY58836.1 or QSY58560.1.
- Ala-Leu [extracellular space] + H2O [cytosol] + ATP [cytosol] => ADP [cytosol] + Phosphate [cytosol] + H+ [cytosol] + Ala-Leu [cytosol]. oligopeptide-transporting ATPase (EC 3.6.3.23, 3.A.1.5.-), encoded by QSY57997.1.
- gly-asp-L [extracellular space] + H2O [cytosol] + ATP [cytosol] => ADP [cytosol] + Phosphate [cytosol] + H+ [cytosol] + gly-asp-L [cytosol]. oligopeptide-transporting ATPase (EC 3.6.3.23), encoded by QSY57997.1.
- gly-pro-L [extracellular space] + H2O [cytosol] + ATP [cytosol] => ADP [cytosol] + Phosphate [cytosol] + H+ [cytosol] + gly-pro-L [cytosol]. Dipeptide transport via ABC system (gly-pro-L) (EC 3.A.1.5.-), encoded by QSY57997.1.
- Maltohexaose [extracellular space] + H2O [cytosol] + ATP [cytosol] => ADP [cytosol] + Phosphate [cytosol] + H+ [cytosol] + Maltohexaose [cytosol]. maltohexaose transport via ABC system (periplasm), encoded by QSY58318.1.
- Gly-Leu [extracellular space] + H2O [cytosol] + ATP [cytosol] => ADP [cytosol] + Phosphate [cytosol] + H+ [cytosol] + Gly-Leu [cytosol]. Gly-Leu ABC transporters (EC 3.A.1.5.-), encoded by QSY57997.1.
- L-Tyrosine [extracellular space] + H+ [extracellular space] <=> H+ [cytosol] + L-Tyrosine [cytosol]. TYRt6 (EC 2.A.3.1.-), encoded by QSY58287.1.
- L-Isoleucine [extracellular space] + H2O [cytosol] + ATP [cytosol] => ADP [cytosol] + Phosphate [cytosol] + H+ [cytosol] + L-Isoleucine [cytosol]. nonpolar-amino-acid-transporting ATPase (EC 3.6.3.22), encoded by QSY58785.1 or QSY58424.1 or QSY58422.1 or QSY58423.1 or QSY58421.1.
- BIOT [extracellular space] + H2O [cytosol] + ATP [cytosol] => ADP [cytosol] + Phosphate [cytosol] + H+ [cytosol] + BIOT [cytosol]. Biotin ABC transporter, encoded by QSY58168.1.
- gly-glu-L [extracellular space] + H2O [cytosol] + ATP [cytosol] => ADP [cytosol] + Phosphate [cytosol] + H+ [cytosol] + gly-glu-L [cytosol]. Dipeptide transport via ABC system (gly-glu), encoded by QSY57997.1.
- Ala-Gln [extracellular space] + H2O [cytosol] + ATP [cytosol] => ADP [cytosol] + Phosphate [cytosol] + H+ [cytosol] + Ala-Gln [cytosol]. oligopeptide-transporting ATPase (EC 3.6.3.23, 3.A.1.5.-), encoded by QSY57997.1.
- Uracil [extracellular space] + H+ [extracellular space] <=> H+ [cytosol] + Uracil [cytosol]. Uracil permease (EC 2.A.40.-.-), encoded by QSY57326.1 or QSY57654.1.
- met-L-ala-L [extracellular space] + H2O [cytosol] + ATP [cytosol] => ADP [cytosol] + Phosphate [cytosol] + H+ [cytosol] + met-L-ala-L [cytosol]. Dipeptide transport via ABC system (met-ala) (EC 3.A.1.5.-), encoded by QSY57997.1.
- L-Valine [extracellular space] + H2O [cytosol] + ATP [cytosol] => ADP [cytosol] + Phosphate [cytosol] + H+ [cytosol] + L-Valine [cytosol]. nonpolar-amino-acid-transporting ATPase (EC 3.6.3.22), encoded by QSY58785.1 or QSY58424.1 or QSY58422.1 or QSY58423.1 or QSY58421.1.
- gly-asn-L [extracellular space] + H2O [cytosol] + ATP [cytosol] => gly-asn-L [cytosol] + ADP [cytosol] + Phosphate [cytosol] + H+ [cytosol]. Dipeptide transport via ABC system (gly-asn) (EC 3.A.1.5.-), encoded by QSY57997.1.
- Thymine [extracellular space] + H+ [extracellular space] <=> Thymine [cytosol] + H+ [cytosol]. thymine transport in/out via proton symport, encoded by QSY57326.1.
- Ala-His [extracellular space] + H2O [cytosol] + ATP [cytosol] => ADP [cytosol] + Phosphate [cytosol] + H+ [cytosol] + Ala-His [cytosol]. oligopeptide-transporting ATPase (EC 3.6.3.23, 3.A.1.5.-), encoded by QSY57997.1.
- H2O [cytosol] + ATP [cytosol] + Thiamin [extracellular space] => ADP [cytosol] + Phosphate [cytosol] + H+ [cytosol] + Thiamin [cytosol]. thiamine transport via ABC system (EC 7.6.2.p), encoded by QSY58840.1 or QSY57112.1.
- L-Phenylalanine [extracellular space] + H+ [extracellular space] <=> L-Phenylalanine [cytosol] + H+ [cytosol]. PHEt6 (EC 2.A.3.1.-), encoded by QSY58287.1.
- Ciliatine [extracellular space] + H2O [cytosol] + ATP [cytosol] => ADP [cytosol] + Phosphate [cytosol] + H+ [cytosol] + Ciliatine [cytosol]. 2-Aminoethylphosphonate transport via ABC system, encoded by QSY57974.1 or QSY57975.1.
- Ala-Ala [extracellular space] + H2O [cytosol] + ATP [cytosol] => ADP [cytosol] + Phosphate [cytosol] + H+ [cytosol] + Ala-Ala [cytosol]. D-alanyl-D-alanine (DalaDala) transport via ABC system (periplasm) (EC 3.6.3.23), encoded by QSY58000.1 or QSY58100.1 or QSY57643.1 or QSY57641.1 or QSY57644.1 or QSY57999.1 or QSY57642.1.
- fe3 [extracellular space] + H2O [cytosol] + ATP [cytosol] => fe3 [cytosol] + ADP [cytosol] + Phosphate [cytosol] + H+ [cytosol]. ATP phosphohydrolase (ferric-ion-transporting) (EC 3.6.3.30, 7.2.2.e), no gene assigned.
- CO2 [extracellular space] <=> CO2 [cytosol]. CO2 transporter via diffusion, no gene assigned.
- Ca2+ [extracellular space] + H+ [cytosol] => Ca2+ [cytosol] + H+ [extracellular space]. calcium transport in/out via proton antiporter (EC 2.A.19.-.-), no gene assigned.
- 7-8-Diaminononanoate [cytosol] + H+ [cytosol] => H+ [extracellular space] + 7-8-Diaminononanoate [extracellular space]. Transport of 7,8-diaminononanoate, extracellular, no gene assigned.
- 2 H+ [extracellular space] + Dephospho-CoA [extracellular space] => 2 H+ [cytosol] + Dephospho-CoA [cytosol]. Dephospho-CoA transporter, no gene assigned.
- H2O [cytosol] + ATP [cytosol] + Heme [extracellular space] => ADP [cytosol] + Phosphate [cytosol] + Heme [cytosol] + H+ [cytosol]. Heme transport via ABC system, no gene assigned.
- H+ [extracellular space] + 8-Amino-7-oxononanoate [extracellular space] => H+ [cytosol] + 8-Amino-7-oxononanoate [cytosol]. Transport of 8-amino-7-oxononanoate, extracellular, no gene assigned.
- H+ [extracellular space] + Folate [extracellular space] => H+ [cytosol] + Folate [cytosol]. folate transport via proton simport, no gene assigned.
- 1,2-Diacyl-sn-glycerol dioctadecanoyl [extracellular space] => 1,2-Diacyl-sn-glycerol dioctadecanoyl [cytosol]. 1,2 diacylglycerol transport via flipping (periplasm to cytoplasm, n-C18:0), no gene assigned.
- H2O [cytosol] + ATP [cytosol] + GSH [extracellular space] => ADP [cytosol] + Phosphate [cytosol] + GSH [cytosol] + H+ [cytosol]. Reduced glutathione via ABC system (periplasm) (EC 7.4.2.i), no gene assigned.
- H+ [cytosol] + fe3 [extracellular space] => H+ [extracellular space] + fe3 [cytosol]. TRANS-RXNBWI-115525, no gene assigned.
- H+ [extracellular space] + Fe2+ [extracellular space] => H+ [cytosol] + Fe2+ [cytosol]. Transport of Fe2+, no gene assigned.
- Cu2+ [extracellular space] + H2O [cytosol] + ATP [cytosol] => Cu2+ [cytosol] + ADP [cytosol] + Phosphate [cytosol] + H+ [cytosol]. Copper transport via ABC system, encoded by QSY58836.1 or QSY58560.1.
- H2O [cytosol] + ATP [cytosol] + Cu2+ [cytosol] => ADP [cytosol] + Phosphate [cytosol] + Cu2+ [extracellular space] + H+ [cytosol]. Copper-transporting ATPase (EC 3.6.3.-, 3.6.3.4, 3.A.3.-.-), encoded by QSY58836.1 or QSY58560.1.
- Zn2+ [extracellular space] + H2O [cytosol] + ATP [cytosol] => Zn2+ [cytosol] + ADP [cytosol] + Phosphate [cytosol] + H+ [cytosol]. zinc transport via ABC system (EC 3.A.1.15.-, 7.2.2.s), encoded by QSY58502.1 or QSY57177.1 or QSY57178.1 or QSY57964.1 or QSY57176.1.
- Zn2+ [cytosol] + H+ [extracellular space] + K+ [extracellular space] <=> Zn2+ [extracellular space] + H+ [cytosol] + K+ [cytosol]. ZN2t4, encoded by QSY57694.1.
- Mg [cytosol] <=> Mg [extracellular space]. magnesium transport in/out via permease (no H+) (EC 1.A.35.-.-), encoded by QSY57555.1.
- H2O [cytosol] + ATP [cytosol] + Mg [extracellular space] => ADP [cytosol] + Phosphate [cytosol] + H+ [cytosol] + Mg [cytosol]. Mg2+-importing ATPase (EC 3.6.3.2, 7.2.2.m), no gene assigned.
- 2 H+ [cytosol] + Mg [extracellular space] => 2 H+ [extracellular space] + Mg [cytosol]. magnesium (Mg+2) transport in/out via proton antiport (periplasm), no gene assigned.
- cytochrome-aa-red [cytosol] + 0.5 O2 [cytosol] + 4 H+ [cytosol] => cytochrome-aa-ox [cytosol] + H2O [cytosol] + 2 H+ [extracellular space]. cytochrome-aa oxidase (2 protons translocated), no gene assigned.
- Menaquinol 8 [cytosol] + cytochrome-aa-ox [cytosol] => 2 H+ [extracellular space] + Menaquinone 8 [cytosol] + cytochrome-aa-red [cytosol]. cytochrome-aa reductase (menaquinol: 2 protons), no gene assigned.